Secondary Metabolites: Shikimate Pathway (SMP0454561)

Organism: Bacteroides timonensis AP1
Category: Metabolite Pathway / Metabolic
Propagated by homology from SMP0001001

Description:
The biosynthesis of shikimate starts with D-Erythrose-4-phosphate getting transformed into 3-deoxy-D-arabino-heptulosonate-7-phosphate through a phospho-2-dehydro-3-deoxyheptonate aldolase. This is followed by a 3-dehydroquinate synthase converting the 3-deoxy-D-arabino-heptulosonate-7-phosphate into a 3-dehydroquinate which in turn is conveted to 3-dehydroshikimate through a 3-dehydroquinate dehydratase. A this point 3-dehydroshikimate can be turned into Shikimic acid through 2 different reactions involving an NADPH driven Quinate/shikimate dehydrogenase or a NADPH driven shikimate dehydrogenase 2. Shikimate can also be transported through a shikimate:H+ symporter.